Alternate Carbon Metabolism in Clostridium stercorarium subsp stercorarium DSM 8532
Subsystem of EMBL GEMs Clostridium stercorarium subsp stercorarium DSM 8532, a genome-scale metabolic model of Clostridium stercorarium subsp stercorarium DSM 8532. It holds 80 reactions and 63 genes.
The model file names no subsystems; reactions are grouped by the subsystem or pathway that their identifiers have in BiGG, VMH, KEGG or MetaCyc, so a group may be only a fragment of its pathway.

- (S)-Propane-1,2-diol [extracellular space] <-> (S)-Propane-1,2-diol [cytosol]. S-Propane-1,2-diol facilitated transport, no gene assigned.
- H+ + L-Lactaldehyde + NADH <-> (S)-Propane-1,2-diol + NAD+ in the cytosol. Lacaldehyde reductase (S-propane-1,2-diol forming) (EC 1.1.1.77), encoded by WP_015359816.1 or WP_015359864.1.
- Methanol + NAD+ <-> Formaldehyde + H+ + NADH in the cytosol. Alcohol dehydrogenase (methanol) (EC 1.1.1.244), no gene assigned.
- D-Glyceraldehyde + H+ + NADH <-> Glycerol + NAD+ in the cytosol. Alcohol dehydrogenase (glycerol) (EC 1.1.1.72), encoded by WP_015357828.1.
- ATP + Glycerol -> ADP + Glycerol 3-phosphate + H+ in the cytosol. Glycerol kinase (EC 2.7.1.30), encoded by WP_015360345.1.
- Glycerol 3-phosphate + H2O -> Glycerol + Phosphate in the cytosol. Glycerol-3-phosphatase (EC 3.1.3.21), encoded by WP_015360368.1.
- NAD+ + Butanol <-> Butanal + H+ + NADH in the cytosol. Alcohol dehydrogenase (butanol) (EC 1.1.1, 1.1.1.-), encoded by WP_015359541.1.
- Allantoate + 2 H+ + 2 H2O -> CO2 + 2 Ammonium + (-)-Ureidoglycolate in the cytosol. Allantoate amidohydrolase (EC 3.5.3.9), no gene assigned.
- D-Altronate -> 2-Dehydro-3-deoxy-D-gluconate + H2O in the cytosol. Altronate hydrolase (EC 4.2.1.7), encoded by WP_015358540.1.
- 2-Dehydro-3-deoxy-D-gluconate + ATP -> 2-Dehydro-3-deoxy-D-gluconate 6-phosphate + ADP + H+ in the cytosol. 2-dehydro-3-deoxygluconokinase (EC 2.7.1.45), encoded by WP_015358513.1.
- N-Acetyl-D-mannosamine + ATP -> N-Acetyl-D-mannosamine 6-phosphate + ADP + H+ in the cytosol. N-acetyl-D-mannosamine kinase (EC 2.7.1.60), encoded by WP_015359092.1.
- N-Acetyl-D-mannosamine 6-phosphate <-> N-Acetyl-D-glucosamine 6-phosphate in the cytosol. N-acetylmannosamine 6-phosphate epimerase (EC 5.1.3.9), no gene assigned.
- N-Acetyl-D-glucosamine 6-phosphate + H2O -> Acetate + D-Glucosamine 6-phosphate in the cytosol. N-acetylglucosamine-6-phosphate deacetylase (EC 3.5.1.25), encoded by WP_015359648.1.
- D-Glucosamine 6-phosphate + H2O -> D-Fructose 6-phosphate + Ammonium in the cytosol. Glucosamine-6-phosphate deaminase (EC 3.5.99.6), encoded by WP_015359642.1 or WP_015360372.1.
- D-Fructose 6-phosphate + H2O -> D-Fructose + Phosphate in the cytosol. D-fructose 6-phosphate phosphatase, encoded by WP_015360368.1.
- D-Glucose <-> D-Fructose in the cytosol. Xylose isomerase (EC 5.3.1.5), encoded by WP_015358602.1.
- D-Mannose 6-phosphate <-> D-Fructose 6-phosphate in the cytosol. Mannose-6-phosphate isomerase (EC 5.3.1.8), encoded by WP_015357798.1 or WP_015358889.1.
- NAD+ + D-Sorbitol 6-phosphate <-> D-Fructose 6-phosphate + H+ + NADH in the cytosol. Sorbitol-6-phosphate dehydrogenase (EC 1.1.1.140), encoded by WP_015358556.1.
- D Arabinose <-> D-Ribulose in the cytosol. L-fucose isomerase (EC 5.3.1.3), encoded by WP_015358566.1.
- L-Arabinose <-> L-Ribulose in the cytosol. L-arabinose isomerase (EC 5.3.1.4), encoded by WP_015359289.1.
- ATP + L-Ribulose -> ADP + H+ + L-Ribulose 5-phosphate in the cytosol. L-ribulokinase (L-ribulose) (EC 2.7.1.16), encoded by WP_015359287.1.
- L-Ribulose 5-phosphate <-> D-Xylulose 5-phosphate in the cytosol. L-ribulose-phosphate 4-epimerase (EC 5.1.3.4), encoded by WP_015359286.1.
- H2O + Cyclic diguanosine monophosphate -> H+ + 5-Phosphoguanylyl(3->5)guanosine in the cytosol. 3,5-cyclic-nucleotide phosphodiesterase, encoded by WP_015357822.1 or WP_015357887.1 or WP_015358592.1 or WP_015359133.1 or WP_015359910.1 or WP_015360281.1.
- ATP + Deoxyribose -> 2-Deoxy-D-ribose 5-phosphate + ADP + H+ in the cytosol. Deoxyribokinase (EC 2.7.1.15), no gene assigned.
- 2-Deoxy-D-ribose 5-phosphate -> Acetaldehyde + Glyceraldehyde 3-phosphate in the cytosol. Deoxyribose-phosphate aldolase (EC 4.1.2.4), encoded by WP_081594889.1.
- Acetaldehyde + H2O + NAD+ -> Acetate + 2 H+ + NADH in the cytosol. Aldehyde dehydrogenase (acetaldehyde, NAD) (EC 1.2.1.5), encoded by WP_015359816.1.
- D-Tagatose 1,6-biphosphate <-> Dihydroxyacetone phosphate + Glyceraldehyde 3-phosphate in the cytosol. Tagatose-bisphosphate aldolase (EC 4.1.2.40), no gene assigned.
- Dihydroxyacetone phosphate + H2O -> Dihydroxyacetone + Phosphate in the cytosol. Alkaline phosphatase (EC 3.1.3.2), encoded by WP_015359624.1.
- L-Rhamnulose 1-phosphate <-> Dihydroxyacetone phosphate + L-Lactaldehyde in the cytosol. Rhamnulose-1-phosphate aldolase (EC 4.1.2.19), no gene assigned.
- 2-Deoxy-D-ribose 1-phosphate <-> 2-Deoxy-D-ribose 5-phosphate in the cytosol. Phosphopentomutase 2 (deoxyribose) (EC 5.4.2.7), encoded by WP_015360006.1.
- ATP + D-Fructose 1-phosphate -> ADP + D-Fructose 1,6-bisphosphate + H+ in the cytosol. Fructose-1-phosphate kinase (EC 2.7.1.56), encoded by WP_015358888.1.
- H2O + Melibiose -> D-Galactose + D-Glucose in the cytosol. A-galactosidase (melibiose) (EC 3.2.1.22), encoded by WP_015358159.1 or WP_015358538.1 or WP_015358668.1.
- ATP + D-Galactose <-> ADP + Alpha-D-Galactose 1-phosphate + H+ in the cytosol. Galactokinase (EC 2.7.1.6), encoded by WP_015359925.1.
- Galactitol 1-phosphate + NAD+ <-> H+ + NADH + D-Tagatose 6-phosphate in the cytosol. Galactitol-1-phosphate dehydrogenase (EC 1.1.1.251, 1.1.1.), no gene assigned.
- ATP + D-Tagatose 6-phosphate -> ADP + H+ + D-Tagatose 1,6-biphosphate in the cytosol. Phosphofructokinase (EC 2.7.1.56), encoded by WP_015358380.1 or WP_015358888.1 or WP_015359162.1.
- D-Glucuronate <-> D-Fructuronate in the cytosol. Glucuronate isomerase (D-glucuronate) (EC 5.3.1.12), encoded by WP_015359766.1.
- D-Mannonate + NAD+ <-> D-Fructuronate + H+ + NADH in the cytosol. Mannonate oxidoreductase (EC 1.1.1.57), encoded by WP_015357749.1.
- D-Galacturonate <-> D-Tagaturonate in the cytosol. Glucuronate isomerase (D-galacturonate) (EC 5.3.1.12), encoded by WP_015359766.1.
- D-Altronate + NAD+ <-> H+ + NADH + D-Tagaturonate in the cytosol. Tagaturonate reductase (EC 1.1.1.58), no gene assigned.
- Hydroxypyruvate <-> 2-Hydroxy-3-oxopropanoate in the cytosol. Hydroxypyruvate isomerase (EC 5.3.1.22), encoded by WP_015358721.1.
- H+ + Hydroxypyruvate + NADH -> (R)-Glycerate + NAD+ in the cytosol. Hydroxypyruvate reductase (NADH) (EC 1.1.1.81), encoded by WP_015358833.1 or WP_041746628.1.
- Myo-Inositol + NADP+ <-> H+ + NADPH + 2-Inosose in the cytosol. Ketoinositol reductase, encoded by WP_015358722.1.
- H2O + Lactose -> D-Galactose + D-Glucose in the cytosol. B-galactosidase (EC 3.2.1.23), encoded by WP_015357965.1 or WP_015357972.1 or WP_015358329.1.
- H2O + Lactose -> D-Galactose + D-Glucose in the periplasm. B-galactosidase (EC 3.2.1.23), encoded by WP_015357972.1.
- L-Lyxose -> L-Xylulose in the cytosol. Lyxose isomerase (EC 5.3.1.-), encoded by WP_015358360.1.
- ATP + L-Xylulose -> ADP + H+ + L-Xylulose 5-phosphate in the cytosol. L-xylulokinase (EC 2.7.1.53), no gene assigned.
- L-Xylulose 5-phosphate -> L-Ribulose 5-phosphate in the cytosol. L-xylulose 5-phosphate 3-epimerase (EC 5.1.3.22), encoded by WP_015359286.1.
- H+ + (S)-Methylmalonyl-CoA -> CO2 + Propanoyl-CoA in the cytosol. Methylmalonyl-CoA decarboxylase (EC 4.1.1.9), no gene assigned.
- H2O + Oxaloacetate + Propanoyl-CoA -> 2-Methylcitrate + CoA + H+ in the cytosol. 2-methylcitrate synthase (EC 2.3.3.5), encoded by WP_015358827.1.
- 2-Methylcitrate -> Cis-2-Methylaconitate + H2O in the cytosol. 2-methylcitrate dehydratase (EC 4.2.1.79), no gene assigned.
- Cis-2-Methylaconitate + H2O <-> Methylisocitrate in the cytosol. 2-methylisocitrate dehydratase (EC 4.2.1.99), encoded by WP_015484911.1.
- Methylisocitrate <-> Pyruvate + Succinate in the cytosol. Methylisocitrate lyase (EC 4.1.3.30), no gene assigned.
- 2-Oxobutanoate + CoA + Ferredoxin (oxidized form 4:2) <-> CO2 + H+ + Propanoyl-CoA + Ferredoxin (reduced form 4:2) in the cytosol. Pyruvate synthase, encoded by WP_015358926.1 and WP_015358927.1 and WP_015358928.1 and WP_015358929.1.
- 4-Methyl-2-oxopentanoate + CoA + Ferredoxin (oxidized form 4:2) <-> CO2 + H+ + Isovaleryl-CoA + Ferredoxin (reduced form 4:2) in the cytosol. 4-methyl-2-oxopentaoate dehydrogenase (ferredoxin), encoded by WP_015358926.1 and WP_015358927.1 and WP_015358928.1 and WP_015358929.1.
- 3-Methyl-2-oxobutanoate + CoA + Ferredoxin (oxidized form 4:2) <-> CO2 + H+ + Isobutyryl-CoA + Ferredoxin (reduced form 4:2) in the cytosol. 3-methyl-2-oxobutanoate dehydrogenase (ferredoxin), encoded by WP_015358926.1 and WP_015358927.1 and WP_015358928.1 and WP_015358929.1.
- (S)-3-Methyl-2-oxopentanoate + CoA + Ferredoxin (oxidized form 4:2) <-> CO2 + H+ + 2-Methylbutanoyl-CoA + Ferredoxin (reduced form 4:2) in the cytosol. 3-methyl-2-oxopentanoate dehydrogenase (ferredoxin), encoded by WP_015358926.1 and WP_015358927.1 and WP_015358928.1 and WP_015358929.1.
- Phosphate + Propanoyl-CoA -> CoA + Propanoyl phosphate in the cytosol. Phosphate acetyltransferase (EC 2.3.1.8), no gene assigned.
- ADP + Propanoyl phosphate <-> ATP + Propionate (n-C3:0) in the cytosol. Propionate kinase (EC 2.7.2.15), encoded by WP_015358962.1.
- ATP + CoA + Propionate (n-C3:0) -> ADP + Phosphate + Propanoyl-CoA in the cytosol. Acetate-CoA ligase (ADP-forming) (EC 6.2.1.13), no gene assigned.
- D-Mannonate -> 2-Dehydro-3-deoxy-D-gluconate + H2O in the cytosol. D-mannonate hydrolyase (EC 4.2.1.8), encoded by WP_015358175.1.
- ATP + CoA + Phenylacetic acid -> AMP + Phenylacetyl-CoA + Diphosphate in the cytosol. Phenylacetate-CoA ligase (EC 6.2.1.30), encoded by WP_015358492.1.
- 2-Phosphoglycolate + H2O -> Glycolate + Phosphate in the cytosol. Phosphoglycolate phosphatase (EC 3.1.3.18), encoded by WP_015359563.1 or WP_015359748.1.
- D-Glucose 1-phosphate <-> D-Glucose 6-phosphate in the cytosol. Phosphoglucomutase (EC 5.4.2.5), encoded by WP_015358074.1 or WP_015359497.1.
- D-Mannose 1-phosphate <-> D-Mannose 6-phosphate in the cytosol. Phosphomannomutase (EC 5.4.2.8), encoded by WP_015357798.1 or WP_015359135.1.
- Alpha-D-Ribose 1-phosphate <-> Alpha-D-Ribose 5-phosphate in the cytosol. Phosphopentomutase (EC 5.4.2, 5.4.2.2, 5.4.2.7), encoded by WP_015360006.1.
- H2O + Alpha-D-Ribose 5-phosphate -> Phosphate + D-Ribose in the cytosol. Ribose 5-phosphate phosphatase, encoded by WP_015360368.1.
- L-Rhamnose <-> L-Rhamnulose in the cytosol. L-rhamnose isomerase (EC 5.3.1.14), encoded by WP_015358360.1.
- ATP + L-Rhamnulose -> ADP + H+ + L-Rhamnulose 1-phosphate in the cytosol. Rhamnulokinase (EC 2.7.1.5), encoded by WP_015358558.1.
- H2O + Sucrose -> D-Fructose + D-Glucose in the cytosol. Sucrose hydrolyzing enzyme (EC 3.2.1.48), no gene assigned.
- UDPglucose <-> UDPgalactose in the cytosol. UDPglucose 4-epimerase (EC 5.1.3.2), encoded by WP_015359924.1.
- D-Xylose <-> D-Xylulose in the cytosol. Xylose isomerase (EC 5.3.1.5), encoded by WP_015358602.1.
- ATP + D-Xylulose -> ADP + H+ + D-Xylulose 5-phosphate in the cytosol. Xylulokinase (EC 2.7.1.17), encoded by WP_015358600.1.
- Maltose + Maltotetraose -> D-Glucose + Maltopentaose in the cytosol. Amylomaltase (maltotetraose) (EC 2.4.1.25), no gene assigned.
- Maltose + Maltopentaose -> D-Glucose + Maltohexaose in the cytosol. Amylomaltase (maltopentaose) (EC 2.4.1.25), no gene assigned.
- Maltose + Maltohexaose -> D-Glucose + Maltoheptaose in the cytosol. Amylomaltase (maltohexaose) (EC 2.4.1.25), no gene assigned.
- H2O + Maltoheptaose -> D-Glucose + Maltohexaose in the cytosol. Maltodextrin glucosidase (maltoheptaose) (EC 3.2.1.20), encoded by WP_015358668.1.
- H2O + Maltohexaose -> D-Glucose + Maltopentaose in the cytosol. Maltodextrin glucosidase (maltohexaose) (EC 3.2.1.20), encoded by WP_015358668.1.
- H2O + Maltopentaose -> D-Glucose + Maltotetraose in the cytosol. Maltodextrin glucosidase (maltopentaose) (EC 3.2.1.74), encoded by WP_015358668.1.
- H2O + Maltotetraose -> D-Glucose + Maltotriose in the cytosol. Maltodextrin glucosidase (maltotetraose), encoded by WP_015358668.1.
- H2O + Maltotriose -> D-Glucose + Maltose in the cytosol. Maltodextrin glucosidase (maltotriose) (EC 3.2.1.20), encoded by WP_015358668.1.